One subsystem of 777.26 (emmamglass/PATHGENN), a genome-scale metabolic model of Coxiella burnetii: 8 reactions and 7 genes.
The model file names no subsystems; reactions are grouped by the subsystem or pathway that their identifiers have in BiGG, VMH, KEGG or MetaCyc, so a group may be only a fragment of its pathway.
The model names genes by KEGG entries, such as cbu:CBU_0643. These are probably homologs, not this organism's own genes.

1. 5-Amino-6-(5-Phosphoribitylamino)Uracil:Nadp+ 1'-Oxidoreductase, EC 1.1.1.193
   5-Amino-6--5-phosphoribitylaminouracil + NADP ⇌ NADPH + H+ + 5-Amino-6--5-phosphoribosylaminouracil  (cytosol)
   Genes: cbu:CBU_0643

2. 3,4-Dihydroxy-2-butanone 4-phosphate synthase, EC 4.1.99.12
   D-Ribulose5-phosphate → 3-4-dihydroxy-2-butanone4-phosphate + Formate + H+  (cytosol)
   Genes: cbs:COXBURSA331_A0762

3. 5-amino-6-(D-ribitylamino)uracil butanedionetransferase, EC 2.5.1.78
   4--1-D-Ribitylamino-5-aminouracil + 3-4-dihydroxy-2-butanone4-phosphate → 2 H2O + Phosphate + H+ + 6-7-Dimethyl-8--1-D-ribityllumazine  (cytosol)
   Genes: cbu:CBU_0648

4. 6,7-Dimethyl-8-(1-D-ribityl)lumazine:6,7-dimethyl-8-(1-D-ribityl), EC 2.5.1.9
   2 6-7-Dimethyl-8--1-D-ribityllumazine + H+ → 4--1-D-Ribitylamino-5-aminouracil + Riboflavin  (cytosol)
   Genes: cbs:COXBURSA331_A0761

5. ATP:riboflavin 5'-phosphotransferase, EC 2.7.1.26
   Riboflavin + ATP ⇌ FMN + ADP  (cytosol)
   Genes: cbu:CBU_0391 or sbr:SY1_23010

6. ATP:FMN adenylyltransferase, EC 2.7.7.2
   ATP + FMN → PPi + FAD  (cytosol)
   Genes: cbu:CBU_0391 or mig:Metig_0700 or sbr:SY1_23010

7. GTP 7,8-8,9-dihydrolase (diphosphate-forming), EC 3.5.4.25
   3 H2O + GTP → PPi + Formate + 3 H+ + 2,5-Diamino-6-(5'-phosphoribosylamino)-4-pyrimidineone  (cytosol)
   Genes: cbs:COXBURSA331_A0762

8. 2,5-Diamino-6-hydroxy-4-(5-phosphoribosylamino)-pyrimidine 2-aminohydrolase, EC 3.5.4.26
   2,5-Diamino-6-(5'-phosphoribosylamino)-4-pyrimidineone + H2O + H+ → 5-Amino-6--5-phosphoribosylaminouracil + NH3  (cytosol)
   Genes: cbu:CBU_0643

Subsystem: Riboflavin metabolism